Purine and Pyrimidine Biosynthesis in Escherichia coli O141:H4 (genome 2861806.3)
Subsystem of BiGGr 2861806_3, a genome-scale metabolic model of Escherichia coli O141:H4 (genome 2861806.3). It holds 26 reactions and 21 genes.
The model file names no subsystems; reactions are grouped by the subsystem or pathway that their identifiers have in BiGG, VMH, KEGG or MetaCyc, so a group may be only a fragment of its pathway.

1. dihydroorotase (DHORTS), EC 3.5.2.3
   (S)-dihydroorotate + H2O <=> N-carbamoyl-L-aspartate(2-) + hydron  (cytosol)
   Genes: KGFGGBIC_02983
   Rhea 24296

2. orotidine-5'-phosphate decarboxylase (OMPDC), EC 4.1.1.23
   hydron + orotidine 5'-phosphate(3-) => CO2 + uridine 5'-monophosphate(2-)  (cytosol)
   Genes: KGFGGBIC_02665
   Rhea 11596

3. GMP reductase (GMPR), EC 1.7.1.7
   guanosine 5'-monophosphate(2-) + 2 hydron + NADPH(4-) => IMP(2-) + NADP(3-) + ammonium  (cytosol)
   Genes: KGFGGBIC_03974
   Rhea 17185

4. IMP cyclohydrolase (IMPC), EC 2.1.2.3, 3.5.4.10
   H2O + IMP(2-) <=> 5-formamido-1-(5-phospho-D-ribosyl)imidazole-4-carboxamide(2-)  (cytosol)
   Genes: KGFGGBIC_04558
   Rhea 18445

5. phosphoribosylaminoimidazolecarboxamide formyltransferase (AICART), EC 2.1.2.3
   (6R)-10-formyltetrahydrofolate(2-) + 5-amino-1-(5-phospho-D-ribosyl)imidazole-4-carboxamide(2-) <=> 5-formamido-1-(5-phospho-D-ribosyl)imidazole-4-carboxamide(2-) + (6S)-5,6,7,8-tetrahydrofolate(2-)  (cytosol)
   Genes: KGFGGBIC_04558
   Rhea 22192

6. phosphoribosylglycinamide formyltransferase (GARFT), EC 2.1.2.2
   (6R)-10-formyltetrahydrofolate(2-) + N(1)-(5-phospho-beta-D-ribosyl)glycinamide(1-) <=> N(2)-formyl-N(1)-(5-phospho-beta-D-ribosyl)glycinamide(2-) + hydron + (6S)-5,6,7,8-tetrahydrofolate(2-)  (cytosol)
   Genes: KGFGGBIC_01337
   Rhea 15053

7. phosphoribosylformylglycinamidine synthase (PRFGS), EC 6.3.5.3
   ATP(4-) + N(2)-formyl-N(1)-(5-phospho-beta-D-ribosyl)glycinamide(2-) + L-glutamine + H2O => ADP(3-) + 2-formamido-N(1)-(5-O-phosphonato-beta-D-ribosyl)acetamidine + L-glutamate(1-) + hydron + phosphate  (cytosol)
   Genes: KGFGGBIC_01279
   Rhea 17129

8. phosphoribosylglycinamide synthase (PRAGSr), EC 6.3.4.13
   ATP(4-) + glycine + 5-phospho-beta-D-ribosylaminium(1-) <=> ADP(3-) + N(1)-(5-phospho-beta-D-ribosyl)glycinamide(1-) + hydron + phosphate  (cytosol)
   Genes: KGFGGBIC_04559
   Rhea 17453

9. GAR transformylase-T (GART), EC 2.1.2, 2.1.2.-
   ATP(4-) + formate + N(1)-(5-phospho-beta-D-ribosyl)glycinamide(1-) => ADP(3-) + N(2)-formyl-N(1)-(5-phospho-beta-D-ribosyl)glycinamide(2-) + hydron + phosphate  (cytosol)
   Genes: KGFGGBIC_02057
   Rhea 24829

10. IMP dehydrogenase (IMPD), EC 1.1.1.205
   H2O + IMP(2-) + NAD(1-) => hydron + NADH(2-) + 5'-xanthylate(2-)  (cytosol)
   Genes: KGFGGBIC_01328
   Rhea 11708

11. GMP synthase (GMPS2), EC 6.3.5.2
   ATP(4-) + L-glutamine + H2O + 5'-xanthylate(2-) => adenosine 5'-monophosphate(2-) + L-glutamate(1-) + guanosine 5'-monophosphate(2-) + 2 hydron + diphosphate(3-)  (cytosol)
   Genes: KGFGGBIC_01329
   Rhea 11680

12. adenylsuccinate lyase (ADSL1r), EC 4.3.2.2
   N(6)-(1,2-dicarboxylatoethyl)-AMP(4-) <=> adenosine 5'-monophosphate(2-) + fumarate(2-)  (cytosol)
   Genes: KGFGGBIC_02853
   Rhea 16853

13. adenylosuccinate lyase (ADSL2r), EC 4.3.2.2
   SAICAR(4-) <=> 5-amino-1-(5-phospho-D-ribosyl)imidazole-4-carboxamide(2-) + fumarate(2-)  (cytosol)
   Genes: KGFGGBIC_02853
   Rhea 23920

14. Fumarate dependent DHORD (DHORDfum), EC 1.3.98.1
   (S)-dihydroorotate + fumarate(2-) => orotate + succinate(2-)  (cytosol)
   Rhea 30059

15. orotate phosphoribosyltransferase (ORPT), EC 2.4.2.10
   orotidine 5'-phosphate(3-) + diphosphate(3-) <=> orotate + 5-O-phosphonato-alpha-D-ribofuranosyl diphosphate(5-)  (cytosol)
   Genes: KGFGGBIC_00048
   Rhea 10380

16. glutamine phosphoribosyldiphosphate amidotransferase (GLUPRT), EC 2.4.2.14
   L-glutamine + H2O + 5-O-phosphonato-alpha-D-ribofuranosyl diphosphate(5-) => L-glutamate(1-) + diphosphate(3-) + 5-phospho-beta-D-ribosylaminium(1-)  (cytosol)
   Genes: KGFGGBIC_01501
   Rhea 14905

17. GMP synthase (GMPS), EC 6.3.5.2
   ATP(4-) + ammonium + 5'-xanthylate(2-) => adenosine 5'-monophosphate(2-) + guanosine 5'-monophosphate(2-) + 2 hydron + diphosphate(3-)  (cytosol)
   Genes: KGFGGBIC_01329
   Rhea 18301

18. adenylosuccinate synthase (ADSS), EC 6.3.4.4
   L-aspartate(1-) + GTP(4-) + IMP(2-) => N(6)-(1,2-dicarboxylatoethyl)-AMP(4-) + GDP(3-) + 2 hydron + phosphate  (cytosol)
   Genes: KGFGGBIC_04316
   Rhea 15753

19. dihydroorotic acid (menaquinone-8) (DHORD5)
   (S)-dihydroorotate + menaquinone-8 => menaquinol-8 + orotate  (cytosol)
   Genes: KGFGGBIC_03097
   Rhea 29199

20. phosphoribosylaminoimidazole carboxylase (mutase rxn) (AIRC3), EC 5.4.99.18
   5-amino-1-(5-phosphonato-D-ribosyl)imidazole-4-carboxylate <=> 5-carboxylatoamino-1-(5-O-phosphonato-D-ribosyl)imidazole(3-)  (cytosol)
   Genes: KGFGGBIC_03574
   Rhea 13193

21. dihydoorotic acid dehydrogenase (quinone8) (DHORD2)
   (S)-dihydroorotate + ubiquinone-8 => orotate + ubiquinol-8  (cytosol)
   Genes: KGFGGBIC_03097
   Rhea 28687

22. CTP synthase (glutamine) (CTPS2), EC 6.3.4.2
   ATP(4-) + L-glutamine + H2O + UTP(4-) => ADP(3-) + CTP(4-) + L-glutamate(1-) + 2 hydron + phosphate  (cytosol)
   Genes: KGFGGBIC_00938
   Rhea 26426

23. phosphoribosylaminoimidazolesuccinocarboxamide synthase (PRASCSi), EC 6.3.2.6
   5-amino-1-(5-phosphonato-D-ribosyl)imidazole-4-carboxylate + L-aspartate(1-) + ATP(4-) => SAICAR(4-) + ADP(3-) + hydron + phosphate  (cytosol)
   Genes: KGFGGBIC_01362
   Rhea 22628

24. yUMP synthetase (YUMPS)
   D-ribofuranose 5-phosphate(2-) + uracil <=> H2O + pseudouridine 5'-phosphate(2-)  (cytosol)
   Genes: KGFGGBIC_01650
   Rhea 18337

25. pseudouridine kinase (PSURIK)
   ATP(4-) + pseudouridine => ADP(3-) + hydron + pseudouridine 5'-phosphate(2-)  (cytosol)
   Genes: KGFGGBIC_01649
   Rhea 22448

26. Purine Nucleoside Phorphoramidase (PNSPA)
   N(epsilon)-(5'-guanylyl)-N(alpha)-acetyl-L-lysine methyl ester(1-) + H2O => guanosine 5'-monophosphate(2-) + N(alpha)-acetyl-L-lysine methyl ester(1+)  (cytosol)
   Genes: KGFGGBIC_02943
   Rhea 33395